A KEGG organism pathway
Organism: Corynebacterium ulcerans 210931 (Prokaryotes > Bacteria > Actinomycetota > Corynebacterium)
The steps and any description are KEGG's general ones. This genome's genes are matched to them by orthology.

Reaction sequence 1
1. alpha-D-Glucose => alpha-D-Glucose 6-phosphate. ATP + alpha-D-Glucose <=> ADP + alpha-D-Glucose 6-phosphate (R01786, EC 2.7.1.2). Catalysed by glucokinase: nanK (Cul210931_2239), glk (Cul210931_1490). Alternatively: Polyphosphate + alpha-D-Glucose <=> Polyphosphate + alpha-D-Glucose 6-phosphate (R02189, EC 2.7.1.63). Catalysed by polyphosphate glucokinase: ppgK (Cul210931_1275).
2. alpha-D-Glucose 6-phosphate <=> D-Fructose 6-phosphate (R13199, EC 5.3.1.9). Catalysed by glucose-6-phosphate isomerase: pgi (Cul210931_0686).
3. D-Fructose 6-phosphate => D-Fructose 1,6-bisphosphate. ATP + D-Fructose 6-phosphate <=> ADP + D-Fructose 1,6-bisphosphate (R00756, EC 2.7.1.11). Catalysed by ATP-dependent phosphofructokinase / diphosphate-dependent phosphofructokinase: pfkA (Cul210931_0930).
4. D-Fructose 1,6-bisphosphate <=> Glycerone phosphate + D-Glyceraldehyde 3-phosphate (R01068, EC 4.1.2.13). Catalysed by fructose-bisphosphate aldolase, class II: fbaA (Cul210931_2013).
5. Glycerone phosphate <=> D-Glyceraldehyde 3-phosphate. D-Glyceraldehyde 3-phosphate <=> Glycerone phosphate (R01015, EC 5.3.1.1). Catalysed by triosephosphate isomerase (TIM): tpiA (Cul210931_1170).
6. D-Glyceraldehyde 3-phosphate <=> 3-Phospho-D-glyceroyl phosphate. D-Glyceraldehyde 3-phosphate + Orthophosphate + NAD+ <=> 3-Phospho-D-glyceroyl phosphate + NADH + H+ (R01061, EC 1.2.1.12). Catalysed by glyceraldehyde 3-phosphate dehydrogenase (phosphorylating): gapA (Cul210931_1172), gap (Cul210931_0737).
7. 3-Phospho-D-glyceroyl phosphate <=> 3-Phospho-D-glycerate. ATP + 3-Phospho-D-glycerate <=> ADP + 3-Phospho-D-glyceroyl phosphate (R01512, EC 2.7.2.3). Catalysed by phosphoglycerate kinase: pgk (Cul210931_1171).
8. 3-Phospho-D-glycerate <=> 2-Phospho-D-glycerate. 2-Phospho-D-glycerate <=> 3-Phospho-D-glycerate (R01518, EC 5.4.2.11). Catalysed by 2,3-bisphosphoglycerate-dependent phosphoglycerate mutase: gpmA (Cul210931_0305).
9. 2-Phospho-D-glycerate <=> Phosphoenolpyruvate. 2-Phospho-D-glycerate <=> Phosphoenolpyruvate + H2O (R00658, EC 4.2.1.11). Catalysed by enolase 1/2/3: eno (Cul210931_0760).
10. Phosphoenolpyruvate => Pyruvate. ATP + Pyruvate <=> ADP + Phosphoenolpyruvate (R00200, EC 2.7.1.40). Catalysed by pyruvate kinase: pyk (Cul210931_1423).

Reaction sequence 2
1. Oxaloacetate => Phosphoenolpyruvate. GTP + Oxaloacetate <=> GDP + Phosphoenolpyruvate + CO2 (R00431, EC 4.1.1.32). Catalysed by phosphoenolpyruvate carboxykinase (GTP): pckG (Cul210931_2109). Alternatively: ITP + Oxaloacetate <=> IDP + Phosphoenolpyruvate + CO2 (R00726, EC 4.1.1.32). Catalysed by phosphoenolpyruvate carboxykinase (GTP): pckG.
2. Phosphoenolpyruvate <=> 2-Phospho-D-glycerate. Reaction R00658 (eno), as in step 9 of reaction sequence 1.
3. 2-Phospho-D-glycerate <=> 3-Phospho-D-glycerate. Reaction R01518 (gpmA), as in step 8 of reaction sequence 1.
4. 3-Phospho-D-glycerate <=> 3-Phospho-D-glyceroyl phosphate. Reaction R01512 (pgk), as in step 7 of reaction sequence 1.
5. 3-Phospho-D-glyceroyl phosphate <=> D-Glyceraldehyde 3-phosphate. Reaction R01061 (gapA, gap), as in step 6 of reaction sequence 1.
6. D-Glyceraldehyde 3-phosphate <=> Glycerone phosphate. Reaction R01015 (tpiA), as in step 5 of reaction sequence 1.
7. Glycerone phosphate + D-Glyceraldehyde 3-phosphate <=> D-Fructose 1,6-bisphosphate. Reaction R01068 (fbaA), as in step 4 of reaction sequence 1.
8. D-Fructose 1,6-bisphosphate => D-Fructose 6-phosphate. D-Fructose 1,6-bisphosphate + H2O <=> D-Fructose 6-phosphate + Orthophosphate (R00762, EC 3.1.3.11). Catalysed by fructose-1,6-bisphosphatase II: glpX (Cul210931_0786).

Reaction sequence 3
1. Pyruvate + Thiamin diphosphate => 2-(alpha-Hydroxyethyl)thiamine diphosphate. Pyruvate + Thiamin diphosphate <=> 2-(alpha-Hydroxyethyl)thiamine diphosphate + CO2 (R00014, EC 1.2.4.1). Catalysed by pyruvate dehydrogenase E1 component: aceE (Cul210931_1557).
2. 2-(alpha-Hydroxyethyl)thiamine diphosphate + Enzyme N6-(lipoyl)lysine <=> [Dihydrolipoyllysine-residue acetyltransferase] S-acetyldihydrolipoyllysine + Thiamin diphosphate (R03270, EC 1.2.4.1). Catalysed by pyruvate dehydrogenase E1 component: aceE.
3. [Dihydrolipoyllysine-residue acetyltransferase] S-acetyldihydrolipoyllysine <=> Acetyl-CoA + Enzyme N6-(dihydrolipoyl)lysine. Acetyl-CoA + Enzyme N6-(dihydrolipoyl)lysine <=> CoA + [Dihydrolipoyllysine-residue acetyltransferase] S-acetyldihydrolipoyllysine (R02569, EC 2.3.1.12). Catalysed by pyruvate dehydrogenase E2 component (dihydrolipoyllysine-residue acetyltransferase): aceF (Cul210931_1510).
- Alternative to steps 1-3: Pyruvate => Acetyl-CoA. Pyruvate + CoA + NAD+ <=> Acetyl-CoA + CO2 + NADH + H+ (R00209, EC 1.2.1.104). Catalysed by pyruvate dehydrogenase E1 component: aceE; dihydrolipoyl dehydrogenase: lpd (Cul210931_0287); pyruvate dehydrogenase E2 component (dihydrolipoyllysine-residue acetyltransferase): aceF.
4. Enzyme N6-(dihydrolipoyl)lysine <=> Enzyme N6-(lipoyl)lysine. Enzyme N6-(dihydrolipoyl)lysine + NAD+ <=> Enzyme N6-(lipoyl)lysine + NADH + H+ (R07618, EC 1.8.1.4). Catalysed by dihydrolipoyl dehydrogenase: lpd.

Further reactions
- alpha-D-Glucose <=> beta-D-Glucose (R01602, EC 5.1.3.3). Catalysed by aldose 1-epimerase: yihR (Cul210931_0855).
- beta-D-Glucose => beta-D-Glucose 6-phosphate. ATP + beta-D-Glucose <=> ADP + beta-D-Glucose 6-phosphate (R01600, EC 2.7.1.2). Catalysed by glucokinase: nanK, glk.
- beta-D-Glucose => beta-D-Glucose 6-phosphate. Polyphosphate + beta-D-Glucose <=> Polyphosphate + beta-D-Glucose 6-phosphate (R02187, EC 2.7.1.63). Catalysed by polyphosphate glucokinase: ppgK.
- alpha-D-Glucose 6-phosphate <=> beta-D-Glucose 6-phosphate (R02739, EC 5.1.3.15, 5.3.1.9). Catalysed by glucose-6-phosphate 1-epimerase: Cul210931_2256; glucose-6-phosphate isomerase: pgi.
- alpha-D-Glucose 6-phosphate <=> beta-D-Fructose 6-phosphate (R02740, EC 5.3.1.9). Catalysed by glucose-6-phosphate isomerase: pgi.
- D-Fructose 6-phosphate <=> D-Fructose 1,6-bisphosphate. Diphosphate + D-Fructose 6-phosphate <=> Orthophosphate + D-Fructose 1,6-bisphosphate (R00764, EC 2.7.1.90). Catalysed by ATP-dependent phosphofructokinase / diphosphate-dependent phosphofructokinase: pfkA.
- Acetaldehyde <=> Acetate. Acetaldehyde + NADP+ + H2O <=> Acetate + NADPH + H+ (R00711, EC 1.2.1.-). Catalysed by aldehyde dehydrogenase: aldH (Cul210931_2044).
- (S)-Lactate <=> Pyruvate. (S)-Lactate + NAD+ <=> Pyruvate + NADH + H+ (R00703, EC 1.1.1.27). Catalysed by L-lactate dehydrogenase: ldh1 (Cul210931_0349), ldh2 (Cul210931_2157).
- Ethanol <=> Acetaldehyde. Ethanol + NAD+ <=> Acetaldehyde + NADH + H+ (R00754, EC 1.1.1.1). Catalysed by alcohol dehydrogenase, propanol-preferring: adhA (Cul210931_2043).
- D-Glucose 1-phosphate <=> alpha-D-Glucose 6-phosphate (R00959, EC 5.4.2.2). Catalysed by phosphoglucomutase: pgm (Cul210931_1766).
- D-Glucose => alpha-D-Glucose 6-phosphate. Protein N(pi)-phospho-L-histidine + D-Glucose <=> Protein histidine + alpha-D-Glucose 6-phosphate (R02738, EC 2.7.1.199). Catalysed by sugar PTS system EIIA component: nagE2 (Cul210931_0172).
- Salicin => Salicin 6-phosphate. Protein N(pi)-phospho-L-histidine + Salicin <=> Protein histidine + Salicin 6-phosphate (R04394, EC 2.7.1.-). Catalysed by sugar PTS system EIIA component: nagE2.
- Arbutin => Arbutin 6-phosphate. Protein N(pi)-phospho-L-histidine + Arbutin <=> Protein histidine + Arbutin 6-phosphate (R05132, EC 2.7.1.-). Catalysed by sugar PTS system EIIA component: nagE2.

This pathway is Glycolysis / Gluconeogenesis - Corynebacterium ulcerans 210931.
KEGG pathway cuq00010
Class: Metabolism > Carbohydrate metabolism

Modules complete in this genome
- Glycolysis, core module involving three-carbon compounds (M00002)
- Gluconeogenesis, oxaloacetate => fructose-6P (M00003)
- Glycolysis (Embden-Meyerhof pathway), glucose => pyruvate (M00001)
- Pyruvate oxidation, pyruvate => acetyl-CoA (M00307)
